One subsystem of GCA_001077535.2 (dienerlab/2026_strain_course), a genome-scale metabolic model of an organism or community that the file does not name: 3 reactions and 1 gene.

- H+ + NADH + Maleylacetate → NAD + 3-Oxoadipate in the cytosol. 3-oxoadipate:NAD+ oxidoreductase (EC 1.3.1.32), encoded by CP011968_1_621.
- H+ + NADPH + Maleylacetate → NADP + 3-Oxoadipate in the cytosol. 3-oxoadipate:NADP+ oxidoreductase (EC 1.3.1.32), encoded by CP011968_1_621.
- H+ + NADH + 5-Methylmaleylacetate → NAD + 2-Methyl-3-oxoadipate in the cytosol. maleylacetate reductase (EC 1.3.1.32), encoded by CP011968_1_621.

Subsystem: 3-chlorocatechol degradation II (ortho)